KBase model GCF_000092425.1: Porphyrin and chlorophyll metabolism
Organism: Truepera radiovictrix DSM 17093
25 reactions and 19 genes.
The model file names no subsystems; reactions are grouped by the subsystem or pathway that their identifiers have in BiGG, VMH, KEGG or MetaCyc, so a group may be only a fragment of its pathway.

1. Uroporphyrinogen I carboxy-lyase (rxn03384_c0), EC 4.1.1.37
   4 H+ + UroporphyrinogenI ⇌ 4 CO2 + CoproporphyrinogenI  (cytosol)
   Genes: TRAD_RS01130

2. ATP:cob(I)yrinic acid-a,c-diamide Cobeta-adenosyltransferase (rxn03535_c0), EC 2.5.1.17
   ATP + H+ + Cob(I)yrinate diamide ⇌ Triphosphate + Adenosyl cobyrinate diamide  (cytosol)
   Genes: TRAD_RS01930

3. ATP:cobinamide Cobeta-adenosyltransferase (rxn05029_c0), EC 2.5.1.17
   ATP + H+ + Cobinamide ⇌ Triphosphate + Adenosyl cobinamide  (cytosol)
   Genes: TRAD_RS01930

4. adenosylcobyric acid:(R)-1-aminopropan-2-ol ligase (ADP-forming) (rxn05054_c0), EC 6.3.1.10
   ATP + 1-Aminopropan-2-ol + Adenosylcobyric acid ⇌ ADP + Phosphate + H+ + Adenosyl cobinamide  (cytosol)
   Genes: TRAD_RS01925

5. Adenosyl cobinamide kinase (rxn03536_c0), EC 2.7.1.156
   ATP + Adenosyl cobinamide → ADP + H+ + Adenosyl cobinamide phosphate  (cytosol)

6. adenosylcobyric acid:(R)-1-aminopropan-2-yl phosphate ligase (rxn04384_c0), EC 6.3.1.10
   ATP + (R)-1-Aminopropan-2-yl phosphate + Adenosylcobyric acid ⇌ ADP + Phosphate + H+ + Adenosyl cobinamide phosphate  (cytosol)
   Genes: TRAD_RS01925

7. Adenosyl cobinamide phosphate guanyltransferase (rxn03537_c0), EC 2.7.7.62
   GTP + Adenosyl cobinamide phosphate → PPi + H+ + Adenosylcobinamide-GDP  (cytosol)

8. Adenosylcobalamin 5'-phosphate synthase (rxn03538_c0), EC 2.7.8.26
   alpha-Ribazole + Adenosylcobinamide-GDP ⇌ H+ + GMP + Calomide  (cytosol)
   Genes: TRAD_RS01940

9. adenosylcobyric acid synthase (glutamine-hydrolysing) (rxn03540_c0), EC 6.3.5.10
   4 H2O + 4 ATP + 4 L-Glutamine + Adenosyl cobyrinate diamide ⇌ 4 ADP + 4 Phosphate + 4 L-Glutamate + 4 H+ + Adenosylcobyric acid  (cytosol)
   Genes: TRAD_RS01910

10. 5-aminolevulinate hydro-lyase (adding 5-aminolevulinate and cyclizing; porphobilinogen-forming) (rxn00029_c0), EC 4.2.1.24
   2 5-Aminolevulinate → 2 H2O + H+ + Porphobilinogen  (cytosol)
   Genes: TRAD_RS01145

11. porphobilinogen:(4-[2-carboxyethyl]-3-[carboxymethyl]pyrrol-2-yl)methyltransferase (hydrolysing) (rxn00060_c0), EC 2.5.1.61, 4.3.1.8
   H2O + 4 Porphobilinogen → 4 NH3 + Hydroxymethylbilane  (cytosol)
   Genes: TRAD_RS01155 and TRAD_RS01710

12. Hydroxymethylbilane hydro-lyase(cyclizing) (rxn02264_c0), EC 4.2.1.75
   Hydroxymethylbilane ⇌ H2O + UroporphyrinogenIII  (cytosol)
   Genes: TRAD_RS01150

13. Uroporphyrinogen-III carboxy-lyase (rxn02288_c0), EC 4.1.1.37
   4 H+ + UroporphyrinogenIII ⇌ 4 CO2 + CoproporphyrinogenIII  (cytosol)
   Genes: TRAD_RS01130

14. Coproporphyrinogen:oxygen oxidoreductase(decarboxylating) (rxn02303_c0), EC 1.3.3.3
   O2 + 2 H+ + CoproporphyrinogenIII ⇌ 2 H2O + 2 CO2 + ProtoporphyrinogenIX  (cytosol)
   Genes: TRAD_RS01965 or TRAD_RS01125

15. Protoporphyrinogen-IX:oxygen oxidoreductase (rxn02304_c0), EC 1.3.3.4
   3 O2 + 2 ProtoporphyrinogenIX ⇌ 6 H2O + 2 Protoporphyrin  (cytosol)
   Genes: TRAD_RS02935

16. protoheme ferro-lyase (protoporphyrin-forming) (rxn00224_c0), EC 4.99.1.1
   Protoporphyrin + Fe2+ ⇌ Heme + 2 H+  (cytosol)
   Genes: TRAD_RS01110

17. protoheme IX farnesyltransferase (rxn08707_c0), EC 2.5.1.-
   H2O + Heme + Farnesyldiphosphate ⇌ PPi + H+ + hemeO  (cytosol)
   Genes: TRAD_RS13865

18. L-threonine-O-3-phosphate carboxy-lyase (rxn04385_c0), EC 4.1.1.81
   H+ + L-Threonine phosphate → CO2 + (R)-1-Aminopropan-2-yl phosphate  (cytosol)
   Genes: TRAD_RS01920

19. Fe(II):oxygen oxidoreductase (rxn00056_c0), EC 1.16.3.1
   O2 + 4 H+ + 4 Fe2+ ⇌ 2 H2O + 4 fe3  (cytosol)
   Genes: TRAD_RS01795

20. Nicotinate-nucleotide:dimethylbenzimidazole phospho-D-ribosyltransferase (rxn02897_c0), EC 2.4.2.21
   Nicotinate ribonucleotide + Dimethylbenzimidazole ⇌ H+ + Niacin + alpha-Ribazole 5'-phosphate  (cytosol)
   Genes: TRAD_RS01905

21. alpha-ribazole 5-phosphate phosphatase (rxn03150_c0), EC 3.1.3.73
   H2O + alpha-Ribazole 5'-phosphate → Phosphate + alpha-Ribazole  (cytosol)

22. L-glutamate-semialdehyde: NADP+ oxidoreductase(L-glutamyl-tRNA(Glu)-forming) (rxn06591_c0), EC 1.2.1.70
   NADPH + H+ + L-Glutamyl-tRNA-Glu ⇌ NADP + L-Glutamate1-semialdehyde + tRNA-Glu  (cytosol)
   Genes: TRAD_RS01160

23. S-Adenosyl-L-methionine:uroporphyrin-III C-methyltransferase (rxn02774_c0), EC 1.3.1.76
   NAD + Precorrin 2 → NADH + 2 H+ + Sirohydrochlorin  (cytosol)

24. sirohydrochlorin cobalt-lyase (rxn04045_c0), EC 4.99.1.3
   Co2+ + Sirohydrochlorin ⇌ 2 H+ + Cobalt-precorrin 2  (cytosol)
   Genes: TRAD_RS04515

25. S-Adenosyl-L-methionine:uroporphyrin-III C-methyltransferase (rxn02056_c0), EC 4.99.1.4
   Sirohydrochlorin + Fe2+ → 2 H+ + Siroheme  (cytosol)